AGORA2 Streptococcus agalactiae CCUG 44110: Drug metabolism
Organism: Streptococcus agalactiae CCUG 44110
174 reactions and 3 genes.

1. 1-hydroxy S-ibuprofen beta-glucuronidase (1HIBUP_S_GLCAASE)
   1-hydroxy S-ibuprofen-glucuronide + H2O → 1-hydroxy S-ibuprofen + D-glucuronate + H+  (cytosol)
   Genes: 1105264.3.1748_56.peg

2. 1-OH-midazolam-glucuronide beta-glucuronidase (1HMDGLUC_GLCAASE)
   1-OH-midazolam-glucuronide + H2O → 1-OH-midazolam + D-glucuronate  (cytosol)
   Genes: 1105264.3.1748_56.peg

3. 2-hydroxy-atorvastatin-acyl-glucuronide beta-glucuronidase (2HATVACIDGLUC_GLCAASE)
   2-hydroxy-atorvastatin-acyl-glucuronide + H2O → 2-hydroxy-atorvastatin-acid / ortho-hydroxy-atorvastatin acid + D-glucuronate + H+  (cytosol)
   Genes: 1105264.3.1748_56.peg

4. 2-hydroxy-atorvastatin-lactone-glucuronide beta-glucuronidase (2HATVLACGLUC_GLCAASE)
   2-hydroxy-atorvastatin-lactone-glucuronide + H2O → 2-hydroxy-atorvastatin-lactone / ortho-hydroxy-atorvastatin lactone + D-glucuronate  (cytosol)
   Genes: 1105264.3.1748_56.peg

5. 2-hydroxy-S-ibuprofen beta-glucuronidase (2HIBUP_S_GLCAASE)
   2-hydroxy S-ibuprofen-glucuronide + H2O → 2-hydroxy-S-ibuprofen + D-glucuronate + H+  (cytosol)
   Genes: 1105264.3.1748_56.peg

6. 2-Hydroxy Carbamazepine Glucuronide beta-glucuronidase (2OH_CBZ_GLC_GLCAASE)
   2-Hydroxy Carbamazepine Glucuronide + H2O → 2-Hydroxycarbamazepine + D-glucuronate  (cytosol)
   Genes: 1105264.3.1748_56.peg

7. 2-Hydroxymetronidazole Glucuronide beta-glucuronidase (2OH_MTZ_GLC_GLCAASE)
   2-Hydroxymetronidazole Glucuronide + H2O → 2-Hydroxymetronidazole + D-glucuronate  (cytosol)
   Genes: 1105264.3.1748_56.peg

8. 3-hydroxy S-ibuprofen beta-glucuronidase (3HIBUP_S_GLCAASE)
   3-hydroxy S-ibuprofen-glucuronide + H2O → 3-hydroxy S-ibuprofen + D-glucuronate + H+  (cytosol)
   Genes: 1105264.3.1748_56.peg

9. 3-Hydroxy Carbamazepine Glucuronide beta-glucuronidase (3OH_CBZ_GLC_GLCAASE)
   3-Hydroxy Carbamazepine Glucuronide + H2O → 3-Hydroxycarbamazepine + D-glucuronate  (cytosol)
   Genes: 1105264.3.1748_56.peg

10. 3-Hydroxydesloratadine Glucuronide beta-glucuronidase (3OH_DLOR_GLC_GLCAASE)
   3-Hydroxydesloratadine Glucuronide + H2O → 3-Hydroxydesloratadine + D-glucuronate  (cytosol)
   Genes: 1105264.3.1748_56.peg

11. 3-Hydroxy N-Desethylamiodarone Glucuronide (3-Hydroxy_MDEA_Glc) (M15) beta-glucuronidase (3OH_MDEA_GLC_GLCAASE)
   3-Hydroxy N-Desethylamiodarone Glucuronide (3-Hydroxy_MDEA_Glc) (M15) + H2O → 3-Hydroxy N-Desethylamiodarone (3-Hydroxy_MDEA) (M8) + D-glucuronate  (cytosol)
   Genes: 1105264.3.1748_56.peg

12. 3-Hydroxymorphinan O-Glucuronide beta-glucuronidase (3OH_MXN_GLC_GLCAASE)
   3-Hydroxymorphinan O-Glucuronide + H2O → 3-Hydroxymorphinan + D-glucuronate  (cytosol)
   Genes: 1105264.3.1748_56.peg

13. 4-Dehydroxytempol 1-O-Glucuronide beta-glucuronidase (4DH_TPNO_1GLC_GLCAASE)
   4-Dehydroxytempol 1-O-Glucuronide + H2O → 4-Dehydroxytempol + D-glucuronate + H+  (cytosol)
   Genes: 1105264.3.1748_56.peg

14. 4-OH-midazolam-glucuronide beta-glucuronidase (4HMDGLUC_GLCAASE)
   4-OH-midazolam-glucuronide + H2O → 4-OH-midazolam + D-glucuronate  (cytosol)
   Genes: 1105264.3.1748_56.peg

15. 4-Hydroxydiclofenac Glucuronide beta-glucuronidase (4OH_DCF_GLC_GLCAASE)
   4-Hydroxydiclofenac Glucuronide + H2O → 4-Hydroxydiclofenac + D-glucuronate + H+  (cytosol)
   Genes: 1105264.3.1748_56.peg

16. 4-Hydroxybenzyl Ketoprofen Glucuronide beta-glucuronidase (4OH_KP_GLC_GLCAASE)
   4-Hydroxybenzyl Ketoprofen Glucuronide + H2O → 4-Hydroxybenzyl Ketoprofen + D-glucuronate + H+  (cytosol)
   Genes: 1105264.3.1748_56.peg

17. 4-Hydroxy Levamisole Glucuronide beta-glucuronidase (4OH_LEVOLE_GLC_GLCAASE)
   4-Hydroxy Levamisole Glucuronide + H2O → 4-Hydroxy Levamisole (M1) + D-glucuronate  (cytosol)
   Genes: 1105264.3.1748_56.peg

18. 4-Hydroxymethamphetamine Glucuronide beta-glucuronidase (4OH_METH_GLC_GLCAASE)
   4-Hydroxymethamphetamine Glucuronide + H2O → 4-Hydroxymethamphetamine + D-glucuronate + H+  (cytosol)
   Genes: 1105264.3.1748_56.peg

19. 4-Hydroxypropranolol Glucuronide beta-glucuronidase (4OH_PROPL_GLC_GLCAASE)
   4-Hydroxypropranolol Glucuronide + H2O → 4-Hydroxypropanolol + D-glucuronate  (cytosol)
   Genes: 1105264.3.1748_56.peg

20. 4-Hydroxy Triazolam Glucuronide beta-glucuronidase (4OH_TRZ_GLC_GLCAASE)
   4-Hydroxy Triazolam Glucuronide + H2O → 4-Hydroxytriazolam + D-glucuronate  (cytosol)
   Genes: 1105264.3.1748_56.peg

21. 4-Hydroxyvoriconazole Glucuronide beta-glucuronidase (4OH_VCZ_GLC_GLCAASE)
   4-Hydroxyvoriconazole Glucuronide + H2O → 4-Hydroxyvoriconazole + D-glucuronate + H+  (cytosol)
   Genes: 1105264.3.1748_56.peg

22. 5-hydroxy-fluvastatin-glucuronide beta-glucuronidase (5OHFVSGLU_GLCAASE)
   5-hydroxy-fluvastatin-glucuronide + H2O → 5-hydroxy-fluvastatin + D-glucuronate  (cytosol)
   Genes: 1105264.3.1748_56.peg

23. 5-Hydroxy-Sulfapyridine-O-Glucuronide beta-glucuronidase (5OH_SULFP_GLC_GLCAASE)
   5-Hydroxy-Sulfapyridine-O-Glucuronide + H2O → 5-Hydroxy-Sulfapyridine + D-glucuronate + H+  (cytosol)
   Genes: 1105264.3.1748_56.peg

24. 6-beta-OH-gliclazide-glucuronide beta-glucuronidase (6BHGLZGLC_GLCAASE)
   6-beta-OH-gliclazide-glucuronide + H2O → 6-beta-OH-gliclazide + D-glucuronate  (cytosol)
   Genes: 1105264.3.1748_56.peg

25. 6-hydroxy-fluvastatin-glucuronide beta-glucuronidase (6OHFVSGLU_GLCAASE)
   6-hydroxy-fluvastatin-glucuronide + H2O → 6-hydroxy-fluvastatin + D-glucuronate  (cytosol)
   Genes: 1105264.3.1748_56.peg

26. 7-beta-OH-gliclazide beta-glucuronidase (7BHGLZ_GLCAASE)
   7-beta-OH-gliclazide-glucuronide + H2O → 7-beta-OH-gliclazide + D-glucuronate  (cytosol)
   Genes: 1105264.3.1748_56.peg

27. 7-hydroxy-Efavirenz Glucuronide beta-glucuronidase (7OH_EFV_GLC_GLCAASE)
   7-hydroxy-Efavirenz Glucuronide + H2O → 7-hydroxy-Efavirenz + D-glucuronate + H+  (cytosol)
   Genes: 1105264.3.1748_56.peg

28. 8 14-Dihydroxyefavirenz Glucuronide beta-glucuronidase (814DIOH_EFV_GLC_GLCAASE)
   8,14-Dihydroxyefavirenz Glucuronide + H2O → 8,14-Dihydroxyefavirenz + D-glucuronate + H+  (cytosol)
   Genes: 1105264.3.1748_56.peg

29. 8-hydroxy-Efavirenz Glucuronide beta-glucuronidase (8OH_EFV_GLC_GLCAASE)
   8-hydroxy-Efavirenz Glucuronide + H2O → 8-hydroxy-Efavirenz + D-glucuronate + H+  (cytosol)
   Genes: 1105264.3.1748_56.peg

30. Acetaminophen glucuronide beta-glucuronidase (ACMPGLU_GLCAASE)
   Acetaminophen glucuronide + H2O → acetaminophen/ paracetamol + D-glucuronate  (cytosol)
   Genes: 1105264.3.1748_56.peg

31. Acetaminophen Glucuronide beta-glucuronidase (ACMP_GLC_GLCAASE)
   Acetaminophen Glucuronide + H2O → acetaminophen/ paracetamol + D-glucuronate  (cytosol)
   Genes: 1105264.3.1748_56.peg

32. Acetyl 4-Aminobenzoylglycine Glucuronide beta-glucuronidase (AC_AMN_B_GLY_GLC_GLCAASE)
   Acetyl 4-Aminobenzoylglycine Glucuronide + H2O → Acetyl 4-Aminobenzoylglycine + D-glucuronate  (cytosol)
   Genes: 1105264.3.1748_56.peg

33. 4-Hydroxyalprazolam Glucuronide beta-glucuronidase (ALPZ_4OH_GLC_GLCAASE)
   4-Hydroxyalprazolam Glucuronide + H2O → 4-Hydroxyalprazolam + D-glucuronate  (cytosol)
   Genes: 1105264.3.1748_56.peg

34. Alpha-Hydroxyalprazolam Glucuronide beta-glucuronidase (ALPZ_AOH_GLC_GLCAASE)
   Alpha-Hydroxyalprazolam Glucuronide + H2O → Alpha-Hydroxyalprazolam + D-glucuronate  (cytosol)
   Genes: 1105264.3.1748_56.peg

35. Desmethylalfentanil Glucuronide (AM14 Glucuronide) beta-glucuronidase (AM14_GLC_GLCAASE)
   Desmethylalfentanil Glucuronide (AM14 Glucuronide) + H2O → Desmethylalfentanil (AM14) + D-glucuronate + H+  (cytosol)
   Genes: 1105264.3.1748_56.peg

36. AM1c-glucuronide (cyclosporine) beta-glucuronidase (AM1CGLC_GLCAASE)
   AM1c-glucuronide (cyclosporine) + H2O → AM1c (cyclosporine) + D-glucuronate  (cytosol)
   Genes: 1105264.3.1748_56.peg

37. N-(4-Hydroxyphenyl)Propanamide Glucuronide (AM5 Glucuronide) beta-glucuronidase (AM5_GLC_GLCAASE)
   N-(4-Hydroxyphenyl)Propanamide Glucuronide (AM5 Glucuronide) + H2O → N-(4-Hydroxyphenyl)Propanamide (AM5) + D-glucuronate + H+  (cytosol)
   Genes: 1105264.3.1748_56.peg

38. Desmethylnoralfentanil Glucuronide (AM6 Glucuronide) beta-glucuronidase (AM6_GLC_GLCAASE)
   Desmethylnoralfentanil Glucuronide (AM6 Glucuronide) + H2O → Desmethylnoralfentanil (AM6) + D-glucuronate + H+  (cytosol)
   Genes: 1105264.3.1748_56.peg

39. Carboxylamiodarone Glucuronide (M19) beta-glucuronidase (AMIO_C_GLC_GLCAASE)
   Carboxylamiodarone Glucuronide (M19) + H2O → Carboxylamiodarone (M12) + D-glucuronate + H+  (cytosol)
   Genes: 1105264.3.1748_56.peg

40. Amiodarone Glucuronide (M16) beta-glucuronidase (AMIO_GLC_GLCAASE)
   Amiodarone Glucuronide (M16) + H2O → Amiodarone + D-glucuronate + H+  (cytosol)
   Genes: 1105264.3.1748_56.peg

41. Amantadine M6 Glucuronide beta-glucuronidase (AMNTD_M6_GLC_GLCAASE)
   Amantadine M6 Glucuronide + H2O → Oxidation Product Of M3 M6 + D-glucuronate  (cytosol)
   Genes: 1105264.3.1748_56.peg

42. 4-Aminobenzoylglycine Glucuronide beta-glucuronidase (AMN_B_GLY_GLC_GLCAASE)
   4-Aminobenzoylglycine Glucuronide + H2O → 4-Aminobenzoylglycine + D-glucuronate  (cytosol)
   Genes: 1105264.3.1748_56.peg

43. atorvastatin-acyl-glucuronide / G2 beta-glucuronidase (ATVACYLGLUC_GLCAASE)
   atorvastatin-acyl-glucuronide / G2 → atorvastatin-lactone + D-glucuronate  (cytosol)
   Genes: 1105264.3.1748_56.peg

44. atorvastatin-ether-glucuronide -G1 beta-glucuronidase (ATVETHGLUC_GLCAASE)
   atorvastatin-ether-glucuronide -G1 + 2 H2O → atorvastatin-acid + 2 D-glucuronate  (cytosol)
   Genes: 1105264.3.1748_56.peg

45. atorvastatin-lactone-ether-glucuronide / G3 beta-glucuronidase (ATVLACGLUC_GLCAASE)
   atorvastatin-lactone-ether-glucuronide / G3 + H2O → atorvastatin-lactone + D-glucuronate  (cytosol)
   Genes: 1105264.3.1748_56.peg

46. Bis-(P-Hydroxy-Phenyl)-Pyridyl-2-Methane Glucuronide beta-glucuronidase (BHPM_GLC_GLCAASE)
   Bis-(P-Hydroxy-Phenyl)-Pyridyl-2-Methane Glucuronide + H2O → (Bis-(P-Hydroxyphenyl)-Pyridyl-2-Methane + D-glucuronate + H+  (cytosol)
   Genes: 1105264.3.1748_56.peg

47. BILR M10 beta-glucuronidase (BILR_M10_GLCAASE)
   BILR M10 + H2O → BILR 355 + D-glucuronate + H+  (cytosol)
   Genes: 1105264.3.1748_56.peg

48. BILR M12 beta-glucuronidase (BILR_M12_GLCAASE)
   BILR M12 + H2O → BILR M7 + D-glucuronate + H+  (cytosol)
   Genes: 1105264.3.1748_56.peg

49. BILR M15 beta-glucuronidase (BILR_M15_GLCAASE)
   BILR M15 + H2O → BILR M14 + D-glucuronate + H+  (cytosol)
   Genes: 1105264.3.1748_56.peg

50. BILR M16 beta-glucuronidase (BILR_M16_GLCAASE)
   BILR M16 + H2O → BILR 355 + D-glucuronate + H+  (cytosol)
   Genes: 1105264.3.1748_56.peg

51. Bosentan Glucuronide beta-glucuronidase (BSN_GLC_GLCAASE)
   Bosentan Glucuronide + H2O → Bosentan + D-glucuronate + H+  (cytosol)
   Genes: 1105264.3.1748_56.peg

52. Benzoic Acid Glucuronide beta-glucuronidase (BZ_GLC_GLCAASE)
   Benzoic Acid Glucuronide + H2O → benzoate + D-glucuronate + H+  (cytosol)
   Genes: 1105264.3.1748_56.peg

53. S-carboxy ibuprofen beta-glucuronidase (CARIBUP_S_GLCAASE)
   S-carboxy ibuprofen glucuronide + H2O → S-carboxy ibuprofen + D-glucuronate + H+  (cytosol)
   Genes: 1105264.3.1748_56.peg

54. Carbamazepine Glucuronide beta-glucuronidase (CBZ_GLC_GLCAASE)
   Carbamazepine Glucuronide + H2O → Carbamazepine + D-glucuronate  (cytosol)
   Genes: 1105264.3.1748_56.peg

55. CD6168 Glucuronide beta-glucuronidase (CD6168_GLC_GLCAASE)
   CD6168 Glucuronide + H2O → CD6168 + D-glucuronate + 2 H+  (cytosol)
   Genes: 1105264.3.1748_56.peg

56. Chloramphenicol 3-Glucuronide beta-glucuronidase (CHLPHNCL_GLC_GLCAASE)
   Chloramphenicol 3-Glucuronide + H2O → Chloramphenicol + D-glucuronate  (cytosol)
   Genes: 1105264.3.1748_56.peg

57. Chloramphenicol Microbiota nitroreduction (CAP_NR)
   Chloramphenicol + H+ + NADPH ⇌ H2O + NADP+ + Nitrosochloramphenicol  (cytosol)
   Genes: 1105264.3.1488.peg

58. Carboxycelecoxib Glucuronide beta-glucuronidase (CLCXB_C_GLC_GLCAASE)
   Carboxycelecoxib Glucuronide + H2O → Carboxycelecoxib + D-glucuronate + H+  (cytosol)
   Genes: 1105264.3.1748_56.peg

59. Celecoxib Glucuronide beta-glucuronidase (CLCXB_GLC_GLCAASE)
   Celecoxib Glucuronide + H2O → Celecoxib + D-glucuronate  (cytosol)
   Genes: 1105264.3.1748_56.peg

60. Clopidogrel Acyl-Beta-D-Glucuronide beta-glucuronidase (CLOBI_GLC_GLCAASE)
   Clopidogrel Acyl-Beta-D-Glucuronide + H2O → Clopidogrel Carboxylic Acid + D-glucuronate  (cytosol)
   Genes: 1105264.3.1748_56.peg

61. cerivastatin-M1-glucuronide beta-glucuronidase (CVM1GLUC_GLCAASE)
   cerivastatin-M1-glucuronide + H2O → cerivastatin-M1 + D-glucuronate  (cytosol)
   Genes: 1105264.3.1748_56.peg

62. cerivastatin-M23-glucuronide beta-glucuronidase (CVM23GLUC_GLCAASE)
   cerivastatin-M23-glucuronide + H2O → cerivastatin-M23 + D-glucuronate  (cytosol)
   Genes: 1105264.3.1748_56.peg

63. Clonazepam Microbiota nitroreduction (CZP_NR)
   Clonazepam + 3 H+ + 3 NADPH ⇌ 7-Aminoclonazepam + 2 H2O + 3 NADP+  (cytosol)
   Genes: 1105264.3.1488.peg

64. Deaminated Amiodarone Glucuronide (M14) beta-glucuronidase (DAA_GLC_GLCAASE)
   Deaminated Amiodarone Glucuronide (M14) + H2O → Deaminated Amiodarone (M5) + D-glucuronate  (cytosol)
   Genes: 1105264.3.1748_56.peg

65. Diclofenac Acyl Glucuronide beta-glucuronidase (DCF_GLC_GLCAASE)
   Diclofenac Acyl Glucuronide + H2O → Diclofenac + D-glucuronate + H+  (cytosol)
   Genes: 1105264.3.1748_56.peg

66. Di-N-Desethylamiodarone Glucuronide Conjugate (DDEA_Glc) beta-glucuronidase (DDEA_GLC_GLCAASE)
   Di-N-Desethylamiodarone Glucuronide Conjugate (DDEA_Glc) + H2O → Di-N-Desethylamiodarone (DDEA) + D-glucuronate  (cytosol)
   Genes: 1105264.3.1748_56.peg

67. Desmethylastemozole Glucuronide beta-glucuronidase (DES_ASTZL_GLC_GLCAASE)
   Desmethylastemozole Glucuronide + H2O → Desmethylastemizole + D-glucuronate  (cytosol)
   Genes: 1105264.3.1748_56.peg

68. Cytidine Deaminase (Gemcitabine) (DFDCYTDD)
   Gemcitabine + H2O + H+ → 2,2-Difluorodeoxyuridine + Ammonium  (cytosol)
   Genes: 1105264.3.1986.peg

69. Digoxin 16-Glucuronide beta-glucuronidase (DIGOXIN_GLC_GLCAASE)
   Digoxin 16-Glucuronide + H2O → Digoxin + D-glucuronate + H+  (cytosol)
   Genes: 1105264.3.1748_56.peg

70. Deleobuvir Glucuronide beta-glucuronidase (DLB_GLC_GLCAASE)
   Deleobuvir Glucuronide + H2O → Deleobuvir + D-glucuronate + 2 H+  (cytosol)
   Genes: 1105264.3.1748_56.peg

71. Donepezil Metabolite M11 beta-glucuronidase (DNPZ_M11_GLCAASE)
   Donepezil Metabolite M11 + H2O → 6-O-Desmethyldonepezil + D-glucuronate  (cytosol)
   Genes: 1105264.3.1748_56.peg

72. Donepezil Metabolite M12 beta-glucuronidase (DNPZ_M12_GLCAASE)
   Donepezil Metabolite M12 + H2O → 5-O-Desmethyl Donepezil + D-glucuronate  (cytosol)
   Genes: 1105264.3.1748_56.peg

73. Donepezil Metabolite M13 beta-glucuronidase (DNPZ_M13_GLCAASE)
   Donepezil Metabolite M13 + H2O → Donepezil Metabolite M9 + D-glucuronate  (cytosol)
   Genes: 1105264.3.1748_56.peg

74. Donepezil Metabolite M14 beta-glucuronidase (DNPZ_M14_GLCAASE)
   Donepezil Metabolite M14 + H2O → Donepezil Metabolite M9 + D-glucuronate  (cytosol)
   Genes: 1105264.3.1748_56.peg

75. Etravarine Dihydroxylated Glucuronide beta-glucuronidase (DOH_ETR_GLC_GLCAASE)
   Etravarine Dihydroxylated Glucuronide + H2O → Etravarine Dihydroxylated (M4, M5, M6) + D-glucuronate + H+  (cytosol)
   Genes: 1105264.3.1748_56.peg

76. Dihydroxyvoriconazole Glucuronide beta-glucuronidase (DOH_VCZ_GLC_GLCAASE)
   Dihydroxyvoriconazole Glucuronide + H2O → Dihydroxyvoriconazole + D-glucuronate + H+  (cytosol)
   Genes: 1105264.3.1748_56.peg

77. Dextrorphan O-Glucuronide beta-glucuronidase (DXO_GLC_GLCAASE)
   Dextrorphan O-Glucuronide + H2O → Dextrorphan + D-glucuronate + H+  (cytosol)
   Genes: 1105264.3.1748_56.peg

78. Efavirenz Glucuronide beta-glucuronidase (EFV_GLC_GLCAASE)
   Efavirenz Glucuronide + H2O → Efavirenz + D-glucuronate + H+  (cytosol)
   Genes: 1105264.3.1748_56.peg

79. Eltrombopag Glucuronide (M2) beta-glucuronidase (ELTR_GLC_GLCAASE)
   Eltrombopag Glucuronide (M2) + H2O → Eltrombopag + D-glucuronate + H+  (cytosol)
   Genes: 1105264.3.1748_56.peg

80. Eltrombopag M4 (Glucuronide Conjugate) beta-glucuronidase (ELTR_M4_GLCAASE)
   Eltrombopag M4 (Glucuronide Conjugate) + H2O → D-glucuronate + H+ + Sb_Y (Intermediate Of M4)  (cytosol)
   Genes: 1105264.3.1748_56.peg

81. Estradiol-17-glucuronide beta-glucuronidase (ESTRADIOLGLC_GLCAASE)
   17beta-estradiol 3-glucosiduronic acid + H2O → Estradiol c + D-glucuronate + H+  (cytosol)
   Genes: 1105264.3.1748_56.peg

82. Estriol-16-glucuronide beta-glucuronidase (ESTRIOLGLC_GLCAASE)
   16-Glucuronide-estriol + H2O → Estriol c + D-glucuronate + H+  (cytosol)
   Genes: 1105264.3.1748_56.peg

83. Estrone-3-glucuronide beta-glucuronidase (ESTRONEGLC_GLCAASE)
   estrone 3-glucosiduronic acid + H2O → Estrone cytosol + D-glucuronate + H+  (cytosol)
   Genes: 1105264.3.1748_56.peg

84. Ezetimibe Glucuronide beta-glucuronidase (EZTMB_GLC_GLCAASE)
   Ezetimibe Glucuronide + H2O → Ezetimibe + D-glucuronate  (cytosol)
   Genes: 1105264.3.1748_56.peg

85. fluvstatin-glucuronide beta-glucuronidase (FVSGLUC_GLCAASE)
   fluvstatin-glucuronide + H2O → fluvastatin + D-glucuronate  (cytosol)
   Genes: 1105264.3.1748_56.peg

86. des-isopropyl-dihydro-fluvastatin-tetranor-glucuronide beta-glucuronidase (FVSTETGLU_GLCAASE)
   des-isopropyl-dihydro-fluvastatin-tetranor-glucuronide + H2O → des-isopropyl-dihydro-fluvastatin-tetranor + D-glucuronate  (cytosol)
   Genes: 1105264.3.1748_56.peg

87. Galantamine Glucuronide beta-glucuronidase (GLTMN_GLC_GLCAASE)
   Galantamine Glucuronide + H2O → D-glucuronate + Galantamine  (cytosol)
   Genes: 1105264.3.1748_56.peg

88. Gemfibrozil 1-O-Beta-Glucuronide beta-glucuronidase (GMFL_GLC_GLCAASE)
   Gemfibrozil 1-O-Beta-Glucuronide + H2O → D-glucuronate + Gemfibrozil + H+  (cytosol)
   Genes: 1105264.3.1748_56.peg

89. M3 Glucuronide beta-glucuronidase (GMFL_MIII_GLC_GLCAASE)
   M3 Glucuronide + H2O → D-glucuronate + Gemfibrozil M3 (Benzoic Acid Metabolite) + H+  (cytosol)
   Genes: 1105264.3.1748_56.peg

90. M2 Glucuronide beta-glucuronidase (GMFL_MII_GLC_GLCAASE)
   M2 Glucuronide + H2O → D-glucuronate + Gemfibrozil M2 (Benzyl Alcohol Metabolite) + H+  (cytosol)
   Genes: 1105264.3.1748_56.peg

91. M1 Glucuronide beta-glucuronidase (GMFL_MI_GLC_GLCAASE)
   M1 Glucuronide + H2O → D-glucuronate + Gemfibrozil M1 (4-Ring Hydroxylated Metabolite) + H+  (cytosol)
   Genes: 1105264.3.1748_56.peg

92. glucuronide-thiomethyl-acetaminophen conjugate beta-glucuronidase (GTACMP_GLCAASE)
   glucuronide-thiomethyl-acetaminophen conjugate + H2O → D-glucuronate + thiomethyl-conjugate-acetaminophen  (cytosol)
   Genes: 1105264.3.1748_56.peg

93. Hesperetin 3 7-Diglucuronide beta-glucuronidase (HST_37_DIGLC_GLCAASE)
   H2O + Hesperetin 3,7-Diglucuronide → D-glucuronate + Hesperetin 7-O-Glucuronide (Aglycone Of Hesperidin)  (cytosol)
   Genes: 1105264.3.1748_56.peg

94. Hesperetin 7-O-Glucuronide (Aglycone Of Hesperidin) beta-glucuronidase (HST_7_GLC_GLCAASE)
   H2O + Hesperetin 7-O-Glucuronide (Aglycone Of Hesperidin) → D-glucuronate + Hesperetin  (cytosol)
   Genes: 1105264.3.1748_56.peg

95. Hesperetin 3 7-Diglucuronide beta-glucuronidase (HST_37_DIGLC_GLCAASE2)
   H2O + Hesperetin 3,7-Diglucuronide → D-glucuronate + Hesperetin 3-O-Glucuronide (Aglycone Of Hesperidin)  (cytosol)
   Genes: 1105264.3.1748_56.peg

96. Hesperetin 3-O-Glucuronide (Aglycone Of Hesperidin) beta-glucuronidase (HST_3_GLC_GLCAASE)
   H2O + Hesperetin 3-O-Glucuronide (Aglycone Of Hesperidin) → D-glucuronate + Hesperetin  (cytosol)
   Genes: 1105264.3.1748_56.peg

97. Hesperetin 3-O-Glucuronide 7-Sulfate beta-glucuronidase (HST_3GLC_7S_GLCAASE)
   H2O + Hesperetin 3-O-Glucuronide 7-Sulfate → D-glucuronate + H+ + Hesperetin 7-O-Sulfate  (cytosol)
   Genes: 1105264.3.1748_56.peg

98. Hesperetin 7-O-Glucuronide 3-Sulfate beta-glucuronidase (HST_7GLC_3S_GLCAASE)
   H2O + Hesperetin 7-O-Glucuronide 3-Sulfate → D-glucuronate + H+ + Hesperetin 3-O-Sulfate  (cytosol)
   Genes: 1105264.3.1748_56.peg

99. ibuprofen acyl glucuronide beta-glucuronidase (IBUPGLUC_GLCAASE)
   H2O + ibuprofen acyl glucuronide → D-glucuronate + H+ + ibuprofen-S  (cytosol)
   Genes: 1105264.3.1748_56.peg

100. Indomethacin Glucuronide beta-glucuronidase (IMN_GLC_GLCAASE)
   H2O + Indomethacin Glucuronide → D-glucuronate + H+ + Indomethacin  (cytosol)
   Genes: 1105264.3.1748_56.peg

101. Indanyl Glucuronide M1 beta-glucuronidase (INV_M1_GLCAASE)
   H2O + Indanyl Glucuronide M1 → D-glucuronate + H+ + Indinavir  (cytosol)
   Genes: 1105264.3.1748_56.peg

102. Isosorbide 5-Mononitrate 2-Beta-D-Glucuronide beta-glucuronidase (ISOSORBIDE_5MN_GLC_GLCAASE)
   H2O + Isosorbide 5-Mononitrate 2-Beta-D-Glucuronide → D-glucuronate + Isosorbide 5-Mononitrate  (cytosol)
   Genes: 1105264.3.1748_56.peg

103. Ketoprofen Glucuronide beta-glucuronidase (KPROFEN_GLC_GLCAASE)
   H2O + Ketoprofen Glucuronide → D-glucuronate + H+ + Ketoprofen (2-(3-Benzoylphenyl)Propionic Acid)  (cytosol)
   Genes: 1105264.3.1748_56.peg

104. Losartan-N1-glucuronide beta-glucuronidase (LSTN1GLUC_GLCAASE)
   H2O + Losartan-N1-glucuronide → D-glucuronate + H+ + Losartan  (cytosol)
   Genes: 1105264.3.1748_56.peg

105. Losartan-M4 (glucuronide derivative) beta-glucuronidase (LSTNM4_GLCAASE)
   H2O + Losartan-M4 (glucuronide derivative) → D-glucuronate + H+ + Losartan-E3174/ losartan-M6  (cytosol)
   Genes: 1105264.3.1748_56.peg

106. Losartan-N2-glucuronide / Losartan-M7 beta-glucuronidase (LSTNM7_GLCAASE)
   H2O + Losartan-N2-glucuronide / Losartan-M7 → D-glucuronate + H+ + Losartan  (cytosol)
   Genes: 1105264.3.1748_56.peg

107. Midazolam-glucuronide beta-glucuronidase (MDZGLC_GLCAASE)
   H2O + Midazolam-Glucuronide → D-glucuronate + H+ + Midazolam  (cytosol)
   Genes: 1105264.3.1748_56.peg

108. Midazolam Glucuronide beta-glucuronidase (MDZ_GLC_GLCAASE)
   H2O + Midazolam Glucuronide → D-glucuronate + Midazolam  (cytosol)
   Genes: 1105264.3.1748_56.peg

109. Misonidazole Glucuronide beta-glucuronidase (MISO_GLC_GLCAASE)
   H2O + Misonidazole Glucuronide → D-glucuronate + Misonidazole  (cytosol)
   Genes: 1105264.3.1748_56.peg

110. Morphine 3-Glucuronide beta-glucuronidase (MRPHN_3GLC_GLCAASE)
   H2O + Morphine 3-Glucuronide → D-glucuronate + H+ + Morphine  (cytosol)
   Genes: 1105264.3.1748_56.peg

111. Morphine 6-Glucuronide beta-glucuronidase (MRPHN_6GLC_GLCAASE)
   H2O + Morphine 6-Glucuronide → D-glucuronate + H+ + Morphine  (cytosol)
   Genes: 1105264.3.1748_56.peg

112. Metronidazole Beta-D-Glucuronide beta-glucuronidase (MTZ_GLC_GLCAASE)
   H2O + Metronidazole Beta-D-Glucuronide → D-glucuronate + Metronidazole  (cytosol)
   Genes: 1105264.3.1748_56.peg

113. Nisoldipine (M5) Glucuronide beta-glucuronidase (NSLDP_M5_GLC_GLCAASE)
   H2O + Nisoldipine (M5) Glucuronide → D-glucuronate + H+ + Nisoldipine (M5)  (cytosol)
   Genes: 1105264.3.1748_56.peg

114. Norverapamil Glucuronide beta-glucuronidase (NVERP_GLC_GLCAASE)
   H2O + H+ + Norverapamil Glucuronide → D-glucuronate + Norverapamil  (cytosol)
   Genes: 1105264.3.1748_56.peg

115. Nitrazepam Microbiota nitroreduction (NZP_NR)
   3 H+ + 3 NADPH + Nitrazepam, Benzalin, Neozepam ⇌ 7-Amino Nitrozepam + 2 H2O + 3 NADP+  (cytosol)
   Genes: 1105264.3.1488.peg

116. N-Hydroxylated Phenacetin Glucuronide beta-glucuronidase (N_OH_PHTN_GLC_GLCAASE)
   N-Hydroxylated Phenacetin Glucuronide + H2O → N-Hydroxylated Phenacetin + D-glucuronate  (cytosol)
   Genes: 1105264.3.1748_56.peg

117. O-Desmethylepigalantamine Glucuronide beta-glucuronidase (ODSM_EGLTMN_GLC_GLCAASE)
   H2O + O-Desmethylepigalantamine Glucuronide → D-glucuronate + O-Desmethylepigalantamine  (cytosol)
   Genes: 1105264.3.1748_56.peg

118. O-Desmethylgalantamine Glucuronide beta-glucuronidase (ODSM_GLTMN_GLC_GLCAASE)
   H2O + O-Desmethylgalantamine Glucuronide → D-glucuronate + O-Desmethylgalantamine  (cytosol)
   Genes: 1105264.3.1748_56.peg

119. Etravarine Monohydroxylated Glucuronide (M7) beta-glucuronidase (OH_ETR_GLC_GLCAASE)
   H2O + Etravarine Monohydroxylated Glucuronide (M7) → D-glucuronate + H+ + Etravarine Monohydroxylated (M1, M2, M3)  (cytosol)
   Genes: 1105264.3.1748_56.peg

120. Phenobarbital O-Glucuronide beta-glucuronidase (OH_PBL_GLC_GLCAASE)
   H2O + Phenobarbital O-Glucuronide → D-glucuronate + P-Hydroxyphenobarbital  (cytosol)
   Genes: 1105264.3.1748_56.peg

121. 3-(3-Hydroxyphenyl)Propionate Glucuronide beta-glucuronidase (PHPPA_GLC_GLCAASE)
   H2O + 3-(3-Hydroxyphenyl)Propionate Glucuronide → D-glucuronate + p-hydroxyphenylpropionic acid  (cytosol)
   Genes: 1105264.3.1748_56.peg

122. Phenacetin Glucuronide beta-glucuronidase (PHTN_GLC_GLCAASE)
   H2O + Phenacetin Glucuronide → N-Hydroxylated Phenacetin + D-glucuronate  (cytosol)
   Genes: 1105264.3.1748_56.peg

123. Probenecid Acyl Beta-D-Glucuronide beta-glucuronidase (PROB_GLC_GLCAASE)
   H2O + Probenecid Acyl Beta-D-Glucuronide → D-glucuronate + H+ + Probenecid  (cytosol)
   Genes: 1105264.3.1748_56.peg

124. Prontosil Glucuronide beta-glucuronidase (PRONT_GLC_GLCAASE)
   H2O + Prontosil Glucuronide → D-glucuronate + Prontosil  (cytosol)
   Genes: 1105264.3.1748_56.peg

125. Propranolol Glucuronide beta-glucuronidase (PROPL_GLC_GLCAASE)
   H2O + Propranolol Glucuronide → D-glucuronate + Propranolol  (cytosol)
   Genes: 1105264.3.1748_56.peg

126. Paroxetine Mii Glucuronide beta-glucuronidase (PRX_MII_GLC_GLCAASE)
   H2O + Paroxetine Mii Glucuronide → D-glucuronate + H+ + Paroxetine Mii  (cytosol)
   Genes: 1105264.3.1748_56.peg

127. Paroxetine Mi Glucuronide beta-glucuronidase (PRX_MI_GLC_GLCAASE)
   H2O + Paroxetine Mi Glucuronide → D-glucuronate + H+ + Paroxetine Mi  (cytosol)
   Genes: 1105264.3.1748_56.peg

128. pitavastatin-glucuronide beta-glucuronidase (PTVSTGLUC_GLCAASE)
   2 H2O + pitavastatin-glucuronide → 2 D-glucuronate + 2 H+ + pitavastatin  (cytosol)
   Genes: 1105264.3.1748_56.peg

129. pravastatin glucuronide beta-glucuronidase (PVSGLUC_GLCAASE)
   H2O + pravastatin glucuronide → D-glucuronate + pravastatin  (cytosol)
   Genes: 1105264.3.1748_56.peg

130. Lactam N-Glucuronide Of R406 beta-glucuronidase (R406_GLC_GLCAASE)
   H2O + Lactam N-Glucuronide Of R406 → D-glucuronate + H+ + R406  (cytosol)
   Genes: 1105264.3.1748_56.peg

131. Glucuronide R529 beta-glucuronidase (R529_GLC_GLCAASE)
   H2O + Glucuronide R529 → D-glucuronate + H+ + R529  (cytosol)
   Genes: 1105264.3.1748_56.peg

132. Regorafenib-glucuronide beta-glucuronidase (REGFNB_GLC_GLCAASE)
   H2O + regorafenib-N-ß-glucuronide → D-glucuronate + H+ + Regorafenib  (cytosol)
   Genes: 1105264.3.1748_56.peg

133. Repaglinide Acyl-Beta-D-Glucuronide beta-glucuronidase (REP_GLC_GLCAASE)
   H2O + Repaglinide Acyl-Beta-D-Glucuronide → D-glucuronate + H+ + Repaglinide  (cytosol)
   Genes: 1105264.3.1748_56.peg

134. SKF 104557 Carbamyl Glucuronide beta-glucuronidase (RPN_104557_CB_GLC_GLCAASE)
   H2O + SKF 104557 Carbamyl Glucuronide → CO2 + D-glucuronate + H+ + SKF 104557 (N-Despropyl Ropinirole)  (cytosol)
   Genes: 1105264.3.1748_56.peg

135. SKF 96990 Glucuronide beta-glucuronidase (RPN_96990_GLC_GLCAASE)
   H2O + SKF 96990 Glucuronide → D-glucuronate + SKF 96990  (cytosol)
   Genes: 1105264.3.1748_56.peg

136. SKF 89124 Glucuronide beta-glucuronidase (RPN_OH_GLC_GLCAASE)
   H2O + SKF 89124 Glucuronide → D-glucuronate + Hydroxy Ropinirole  (cytosol)
   Genes: 1105264.3.1748_56.peg

137. rosuvastatin-glucuronide beta-glucuronidase (RSVGLUC_GLCAASE)
   2 H2O + rosuvastatin-glucuronide → 2 D-glucuronate + 2 H+ + rosuvastatin  (cytosol)
   Genes: 1105264.3.1748_56.peg

138. R-6-Hydroxywarfarin Glucuronate beta-glucuronidase (R_6OH_WARF_GLC_GLCAASE)
   R-6-Hydroxywarfarin Glucuronate + H2O → R-6-Hydroxywarfarin + D-glucuronate + 2 H+  (cytosol)
   Genes: 1105264.3.1748_56.peg

139. R-7-Hydroxy Warfarin Glucuronate beta-glucuronidase (R_7OH_WARF_GLC_GLCAASE)
   R-7-Hydroxy Warfarin Glucuronate + H2O → R-7-Hydroxywarfarin + D-glucuronate + 2 H+  (cytosol)
   Genes: 1105264.3.1748_56.peg

140. R-8-Hydroxywarfarin Glucuronate beta-glucuronidase (R_8OH_WARF_GLC_GLCAASE)
   R-8-Hydroxywarfarin Glucuronate + H2O → R-8-Hydroxywarfarin + D-glucuronate + 2 H+  (cytosol)
   Genes: 1105264.3.1748_56.peg

141. SCH 488128 beta-glucuronidase (SCH_488128_GLCAASE)
   H2O + SCH 488128 → Ezetimibe + D-glucuronate  (cytosol)
   Genes: 1105264.3.1748_56.peg

142. SCH 57871 Glucuronide beta-glucuronidase (SCH_57871_GLC_GLCAASE)
   H2O + SCH 57871 Glucuronide → D-glucuronate + SCH 57871  (cytosol)
   Genes: 1105264.3.1748_56.peg

143. Nw 1689 Acyl Glucuronide beta-glucuronidase (SFND_1689_GLC_GLCAASE)
   H2O + Nw 1689 Acyl Glucuronide → D-glucuronate + H+ + Nw 1689 (N-Dealkylated Safinamide)  (cytosol)
   Genes: 1105264.3.1748_56.peg

144. Sulfathiazole Glucuronide beta-glucuronidase (SFTZ_GLC_GLCAASE)
   H2O + Sulfathiazole Glucuronide → D-glucuronate + Sulfathiazole  (cytosol)
   Genes: 1105264.3.1748_56.peg

145. simvastatin-acyl-glucuronide beta-glucuronidase (SIMVGLUC_GLCAASE)
   H2O + simvastatin-acyl-glucuronide → D-glucuronate + H+ + simvastatin dihydroxy acid form  (cytosol)
   Genes: 1105264.3.1748_56.peg

146. 2-Sulfamoylacetylphenol Glucuronide beta-glucuronidase (SMAP_GLC_GLCAASE)
   H2O + 2-Sulfamoylacetylphenol Glucuronide → D-glucuronate + H+ + 2-Sulfamoylacetylphenol  (cytosol)
   Genes: 1105264.3.1748_56.peg

147. SN38 glucuronide beta-glucuronidase (SN38G_GLCAASE)
   H2O + SN38 glucuronide → D-glucuronate + H+ + SN-38  (cytosol)
   Genes: 1105264.3.1748_56.peg

148. Sulfinpyrazone Glucuronide beta-glucuronidase (SPZ_GLC_GLCAASE)
   H2O + Sulfinpyrazone Glucuronide → D-glucuronate + Sulfinpyrazone  (cytosol)
   Genes: 1105264.3.1748_56.peg

149. Sulfinpyrazone Sulfone Glucuronide beta-glucuronidase (SPZ_SFN_GLC_GLCAASE)
   H2O + Sulfinpyrazone Sulfone Glucuronide → D-glucuronate + Sulfinpyrazone Sulfone  (cytosol)
   Genes: 1105264.3.1748_56.peg

150. Sitagliptin M3 (Ether Glucuronide Conjugate Of A Hydroxylated Derivative) beta-glucuronidase (STG_M3_GLCAASE)
   H2O + Sitagliptin M3 (Ether Glucuronide Conjugate Of A Hydroxylated Derivative) → D-glucuronate + Sitagliptin  (cytosol)
   Genes: 1105264.3.1748_56.peg

151. Sitagliptin M4 (N-Carbomyl Glucuronide Conjugate) beta-glucuronidase (STG_M4_GLCAASE)
   H2O + H+ + Sitagliptin M4 (N-Carbomyl Glucuronide Conjugate) → CO2 + D-glucuronate + Sitagliptin  (cytosol)
   Genes: 1105264.3.1748_56.peg

152. S-4-Hydroxywarfarin Glucuronate beta-glucuronidase (S_4OH_WARF_GLC_GLCAASE)
   S-4-Hydroxywarfarin Glucuronate + H2O → S-4-Hydroxywarfarin + D-glucuronate + 2 H+  (cytosol)
   Genes: 1105264.3.1748_56.peg

153. S-6-Hydroxywarfarin Glucuronate beta-glucuronidase (S_6OH_WARF_GLC_GLCAASE)
   S-6-Hydroxywarfarin Glucuronate + H2O → S-6-Hydroxywarfarin + D-glucuronate + 2 H+  (cytosol)
   Genes: 1105264.3.1748_56.peg

154. N-(2-Methyl-3-Chlorophenyl)-Anthranilic Acid beta-glucuronidase (TAT_GLCAASE)
   H2O + N-(2-Methyl-3-Chlorophenyl)-Anthranilic Acid → D-glucuronate + H+ + Tolfenamic Acid  (cytosol)
   Genes: 1105264.3.1748_56.peg

155. Troglitazone Glucuronide beta-glucuronidase (TGZ_GLC_GLCAASE)
   H2O + Troglitazone Glucuronide → D-glucuronate + Troglitazone  (cytosol)
   Genes: 1105264.3.1748_56.peg

156. N-(2-Hydroxymethyl-3-Chlorophenyl)-Anthranilic Acid beta-glucuronidase (TLF_A_M1_GLCAASE)
   H2O + N-(2-Hydroxymethyl-3-Chlorophenyl)-Anthranilic Acid → D-glucuronate + H+ + Tolfenamic Acid 2  (cytosol)
   Genes: 1105264.3.1748_56.peg

157. N-(2-Hydroxymethyl-3-Chloro-4-Hydroxyphenyl)-Anthranilic Acid beta-glucuronidase (TLF_A_M2_GLCAASE)
   H2O + N-(2-Hydroxymethyl-3-Chloro-4-Hydroxyphenyl)-Anthranilic Acid → D-glucuronate + H+ + Tolfenamic Acid 2A  (cytosol)
   Genes: 1105264.3.1748_56.peg

158. N-(2-Formyl-3-Chlorophenyl) Anthranilic Acid beta-glucuronidase (TLF_A_M3_GLCAASE)
   H2O + N-(2-Formyl-3-Chlorophenyl) Anthranilic Acid → D-glucuronate + H+ + Tolfenamic Acid 3  (cytosol)
   Genes: 1105264.3.1748_56.peg

159. Tolfenamic Acid M4A beta-glucuronidase (TLF_A_M4A_GLCAASE)
   H2O + Tolfenamic Acid M4A → D-glucuronate + H+ + Tolfenamic Acid 1A  (cytosol)
   Genes: 1105264.3.1748_56.peg

160. N-(2-Methyl-3- Chloro-4-Hydroxyphenyl)-Anthranilic Acid beta-glucuronidase (TLF_A_M4_GLCAASE)
   H2O + N-(2-Methyl-3- Chloro-4-Hydroxyphenyl)-Anthranilic Acid → D-glucuronate + H+ + Tolfenamic Acid 1A  (cytosol)
   Genes: 1105264.3.1748_56.peg

161. Tolfenamic Acid M5A beta-glucuronidase (TLF_A_M5A_GLCAASE)
   H2O + Tolfenamic Acid M5A → D-glucuronate + Tolfenamic Acid 1B  (cytosol)
   Genes: 1105264.3.1748_56.peg

162. Tolfenamic Acid M5B beta-glucuronidase (TLF_A_M5B_GLCAASE)
   H2O + Tolfenamic Acid M5B → D-glucuronate + N-(2-Methyl-3-Chloro-5-Hydroxyphenyl)-Anthranilic Acid  (cytosol)
   Genes: 1105264.3.1748_56.peg

163. N-(2-Methyl-3-Chloro-5-Hydroxyphenyl)-Anthranilic Acid beta-glucuronidase (TLF_A_M5_GLCAASE)
   H2O + N-(2-Methyl-3-Chloro-5-Hydroxyphenyl)-Anthranilic Acid → D-glucuronate + H+ + Tolfenamic Acid 1B  (cytosol)
   Genes: 1105264.3.1748_56.peg

164. N-(2-Carboxy-3-Chlorophenyl)-Anthranilic Acid beta-glucuronidase (TLF_A_M6_GLCAASE)
   H2O + N-(2-Carboxy-3-Chlorophenyl)-Anthranilic Acid → D-glucuronate + H+ + Tolfenamic Acid 4  (cytosol)
   Genes: 1105264.3.1748_56.peg

165. N-(2-Methyl-3-Chloro-4-Metoxyphenyl)-Anthranilic Acid beta-glucuronidase (TLF_A_M9_GLCAASE)
   H2O + N-(2-Methyl-3-Chloro-4-Metoxyphenyl)-Anthranilic Acid → D-glucuronate + H+ + Tolfenamic Acid 1X  (cytosol)
   Genes: 1105264.3.1748_56.peg

166. Telmisartan Glucuronide beta-glucuronidase (TLMS_GLC_GLCAASE)
   H2O + Telmisartan Glucuronide → D-glucuronate + H+ + Telmisartan  (cytosol)
   Genes: 1105264.3.1748_56.peg

167. Tolcapone N-Acetyl Amino Glucuronide beta-glucuronidase (TOLCP_AC_GLC_GLCAASE)
   H2O + Tolcapone N-Acetyl Amino Glucuronide → D-glucuronate + Tolcapone N-Acetyl Amino Metabolite  (cytosol)
   Genes: 1105264.3.1748_56.peg

168. Tolcapone Amine Glucuronide beta-glucuronidase (TOLCP_AM_GLC_GLCAASE)
   H2O + Tolcapone Amine Glucuronide → D-glucuronate + Tolcapone Amine Derivative  (cytosol)
   Genes: 1105264.3.1748_56.peg

169. Tolcapone 3-Beta-D-Glucuronide beta-glucuronidase (TOLCP_GLC_GLCAASE)
   H2O + Tolcapone 3-Beta-D-Glucuronide → D-glucuronate + Tolcapone  (cytosol)
   Genes: 1105264.3.1748_56.peg

170. Tempol 1-O-Glucuronide And 4-O-Glucoside beta-glucuronidase (TPNO_1GLC_4G_GLCAASE)
   H2O + Tempol 1-O-Glucuronide And 4-O-Glucoside → D-glucuronate + H+ + Tempol 4-O-Glucoside  (cytosol)
   Genes: 1105264.3.1748_56.peg

171. Tempol 4-O-Glucuronide beta-glucuronidase (TPNO_4GLC_GLCAASE)
   H2O + Tempol 4-O-Glucuronide → D-glucuronate + H+ + Tempol Hydroxylamine  (cytosol)
   Genes: 1105264.3.1748_56.peg

172. thiomethyl-sulphoxide-acetaminophen-glucuronide beta-glucuronidase (TSACMGLUC_GLCAASE)
   H2O + thiomethyl-sulphoxide-acetaminophen-glucuronide → D-glucuronate + thiomethyl-sulphoxide-conjugate-acetaminophen  (cytosol)
   Genes: 1105264.3.1748_56.peg

173. Eltrombopag M3 (Glucuronide Conjugate) beta-glucuronidase (ELTR_M3_GLCAASE)
   2 S-Adenosyl-L-homocysteine + Eltrombopag M3 (Glucuronide Conjugate) + 4 H+ + 2 NADH → 2 S-Adenosyl-L-methionine + D-glucuronate + 2 NAD+ + Sb-611855 (Intermediate Of M3)  (cytosol)
   Genes: 1105264.3.1748_56.peg

174. glucuronide-conjugate of 3-methoxy-acetaminophen beta-glucuronidase (GLC3MEACP_GLCAASE)
   S-Adenosyl-L-methionine + glucuronide-conjugate of 3-methoxy-acetaminophen + H2O → 3-methoxy-acetaminophen + S-Adenosyl-L-homocysteine + D-glucuronate + H+  (cytosol)
   Genes: 1105264.3.1748_56.peg

Genes: 1105264.3.1748_56.peg, 1105264.3.1488.peg, 1105264.3.1986.peg